# Vitamin B6 metabolism - Clostridioides difficile R20291
KEGG pathway cdl00750
Organism: Clostridioides difficile R20291 (Prokaryotes > Bacteria > Clostridia > Clostridioides)
Genes are placed on KEGG's reference pathway by orthology. The organism may not use every step.
Class: Metabolism > Metabolism of cofactors and vitamins

[Reactions]
  O-Phospho-4-hydroxy-L-threonine => 4-Hydroxy-L-threonine. O-Phospho-4-hydroxy-L-threonine + H2O <=> 4-Hydroxy-L-threonine + Orthophosphate (R05086, EC 4.2.3.1). Catalysed by threonine synthase: thrC (CDR20291_2025).
  Pyridoxal => Pyridoxal phosphate. ATP + Pyridoxal <=> ADP + Pyridoxal phosphate (R00174, EC 2.7.1.35). Catalysed by pyridoxine kinase: CDR20291_1195.
  Pyridoxine => Pyridoxine phosphate. ATP + Pyridoxine <=> ADP + Pyridoxine phosphate (R01909, EC 2.7.1.35). Catalysed by pyridoxine kinase: CDR20291_1195.
  Pyridoxamine => Pyridoxamine phosphate. ATP + Pyridoxamine <=> ADP + Pyridoxamine phosphate (R02493, EC 2.7.1.35). Catalysed by pyridoxine kinase: CDR20291_1195.
